Organism: Saccharomyces cerevisiae S288C
Source: YMDB

Proteins
Probable 1-acyl-sn-glycerol-3-phosphate acyltransferase (SLC1, YDL052C, P33333); Glycerol-3-phosphate O-acyltransferase 1 (GPT1, YBL011W, P32784); Glycerol-3-phosphate O-acyltransferase 2 (GPT2, YKR067W, P36148); Lysophospholipid acyltransferase (ALE1, YOR175C, Q08548); CDP-diacylglycerol--glycerol-3-phosphate 3-phosphatidyltransferase (PGS1, YCL004W, P25578); Phosphatidate cytidylyltransferase (CDS1, YBR029C, P38221); Cardiolipin synthase (CRD1, YDL142C, Q07560); Lipase 5 (TGL5, YOR081C, Q12043); Lipase 4 (TGL4, YKR089C, P36165); Phosphatidylglycerophosphatase GEP4, mitochondrial (GEP4, YHR100C, P38812); Taz1p (N1NWI7); Cld1p (N1P9W4); Mitochondrial distribution and morphology protein 35 (MDM35, YKL053C-A, O60200); Mitochondrial distribution and morphology protein 10 (MDM10, YAL010C, P18409); Maintenance of mitochondrial morphology protein 1 (MMM1, YLL006W, P41800); Mitochondrial distribution and morphology protein 34 (MDM34, YGL219C, P53083); Phosphatidate cytidylyltransferase, mitochondrial (TAM41, YGR046W, P53230); Protein UPS1, mitochondrial (UPS1, YLR193C, Q05776); Lysophosphatidic acid:oleoyl-CoA acyltransferase 1 (LOA1, YPR139C, Q06508); Mitochondrial distribution and morphology protein 12 (MDM12, YOL009C, Q92328)

Metabolites
Coenzyme A; Glycerol 3-phosphate; Pyrophosphate; LPA(16:0/0:0); Cytidine triphosphate; Palmityl-CoA; Dihydroxyacetone phosphate; Cytidine monophosphate; NADPH; NADP; hexadec-2-enoyl-CoA; palmitoyl-CoA; hydron; water; phosphate; PA(16:0/16:1(9Z)); CL(16:1(11Z)/18:1(9Z)/18:1(11Z)/20:1(11Z)); 1-MLCL(0:0/16:0/16:0/16:0); 2-MLCL(16:0/16:0/16:0/0:0); CDP-DG(16:1(11Z)/18:1(9Z)); CDP-DG(18:1(11Z)/20:1(11Z)); PA(16:1(11Z)/18:1(9Z)); PGP(16:1(11Z)/18:1(9Z)); PG(16:1(11Z)/18:1(9Z)); Glycerone phosphate

Reactions of these enzymes among the pathway's metabolites
1. PA(16:1(11Z)/18:1(9Z)) + Hydrogen Ion + Cytidine triphosphate => Pyrophosphate + CDP-DG(16:1(11Z)/18:1(9Z)); enzyme: Phosphatidate cytidylyltransferase (CDS1), Phosphatidate cytidylyltransferase, mitochondrial (TAM41)
2. CDP-DG(16:1(11Z)/18:1(9Z)) + Glycerol 3-phosphate => PGP(16:1(11Z)/18:1(9Z)) + Hydrogen Ion + Cytidine monophosphate; enzyme: CDP-diacylglycerol--glycerol-3-phosphate 3-phosphatidyltransferase (PGS1)
3. PGP(16:1(11Z)/18:1(9Z)) + Water => Phosphate + PG(16:1(11Z)/18:1(9Z)); enzyme: Phosphatidylglycerophosphatase GEP4, mitochondrial (GEP4)
4. PG(16:1(11Z)/18:1(9Z)) + CDP-DG(18:1(11Z)/20:1(11Z)) => Cytidine monophosphate + Hydrogen Ion + CL(16:1(11Z)/18:1(9Z)/18:1(11Z)/20:1(11Z)); enzyme: Cardiolipin synthase (CRD1)
5. CL(16:1(11Z)/18:1(9Z)/18:1(11Z)/20:1(11Z)) => 1-MLCL(0:0/16:0/16:0/16:0); enzyme: Cld1p (N1P9W4)
6. 2-MLCL(16:0/16:0/16:0/0:0) => CL(16:1(11Z)/18:1(9Z)/18:1(11Z)/20:1(11Z)); enzyme: Taz1p (N1NWI7)

Pathway: Cardiolipin Biosynthesis CL(16:1(11Z)/18:1(9Z)/18:1(11Z)/20:1(11Z)) (PW012769)